iso-bile acids biosynthesis I in an organism or community that the file does not name
Subsystem of Rectum.out.p_ctg.gfa.seq.fa.len.circular.fa.137 (ParkinsonLab/ChickenGIT_modeling), a genome-scale metabolic model of an organism or community that the file does not name. It holds 4 reactions and 1 gene.

1. 3beta-hydroxysteroid dehydrogenase, EC 1.1.1.391
   H+ + NADH + (5beta,7alpha,12alpha)-7,12-dihydroxy-3-oxocholan-24-oate <=> NAD + (3beta,5beta,7alpha,12alpha)-3,7,12-trihydroxycholan-24-oate  (cytosol)
   Genes: Rectum_out_p_ctg_gfa_seq_fa_len_circular_1360688_1359846

2. 3beta-hydroxycholanate 3-dehydrogenase (NAD+) forming isoLCA, EC 1.1.1.391
   NAD + Isolithocholate <=> H+ + NADH + 3-Oxo-5beta-cholanate  (cytosol)
   Genes: Rectum_out_p_ctg_gfa_seq_fa_len_circular_1360688_1359846

3. 3beta-hydroxycholanate 3-dehydrogenase (NAD+) forming isoDCA, EC 1.1.1.391
   NAD + 3beta,12alpha-dihydroxy-5beta-cholan-24-oate <=> H+ + NADH + (5beta,12alpha)-12-hydroxy-3-oxocholan-24-oate  (cytosol)
   Genes: Rectum_out_p_ctg_gfa_seq_fa_len_circular_1360688_1359846

4. 3-beta hydroxysteroid dehydrogenase, NAD+ dependent, EC 1.1.1.391
   H+ [cytosol] + NADH [cytosol] + (5beta,7alpha,12alpha)-7,12-dihydroxy-3-oxocholan-24-oate [extracellular space] <=> NAD [cytosol] + (3beta,5beta,7alpha,12alpha)-3,7,12-trihydroxycholan-24-oate [extracellular space]
   Genes: Rectum_out_p_ctg_gfa_seq_fa_len_circular_1360688_1359846